De Novo Triacylglycerol Biosynthesis TG(18:0/15:0/18:3(9Z,12Z,15Z)) (SMP0168489, PW170158)

Organism: Rattus norvegicus
Category: Metabolite Pathway / Metabolic
Propagated by homology from SMP0018281

Reactions among these elements:
1. Dihydroxyacetone phosphate + NADH => Glycerol 3-phosphate + NAD; catalysed by Glycerol-3-phosphate dehydrogenase [NAD(+)], cytoplasmic
2. Stearoyl-CoA + Glycerol 3-phosphate => Coenzyme A + LysoPA(18:0/0:0); catalysed by Glycerol-3-phosphate acyltransferase (Gpat2), glycerol-3-phosphate acyltransferase
3. LysoPA(18:0/0:0) + Pentadecanoyl-CoA => Coenzyme A + PA(18:0/15:0); catalysed by 1-Acyl-sn-glycerol-3-phosphate acyltransferase
4. PA(18:0/15:0) + Water => DG(18:0/15:0/0:0) + Phosphate; catalysed by Phosphatidate phosphatase
5. DG(18:0/15:0/0:0) + α-Linolenoyl-CoA => TG(18:0/15:0/18:3(9Z,12Z,15Z)) + Coenzyme A; catalysed by Diacylglycerol O-acyltransferase

Proteins:
Glycerol-3-phosphate dehydrogenase [NAD(+)], cytoplasmic (Gpd1, Q5I0F4)

Metabolites:
Coenzyme A; DG(18:0/15:0/0:0); Dihydroxyacetone phosphate; Glycerol 3-phosphate; Hydrogen Ion; LysoPA(18:0/0:0); NAD; NADH; PA(18:0/15:0); Pentadecanoyl-CoA; Phosphate; Stearoyl-CoA; TG(18:0/15:0/18:3(9Z,12Z,15Z)); Water; α-Linolenoyl-CoA

Description:
A triglyceride (TG, triacylglycerol, TAG, or triacylglyceride) is an ester derived from glycerol and three fatty acids. Triglycerides are the main constituents of body fat in humans and other animals, as well as vegetable fat. They are also present in the blood to enable the bidirectional transference of adipose fat and blood glucose from the liver, and are a major component of human skin oils. (Wikipedia) De novo biosynthesis of triglycerides is also known as the phosphatidic acid pathway, and it is mainly associated with the liver and adipose tissue. All membrane-localized enzymes are coloured dark green in the image. First, dihydroxyacetone phosphate (or glycerone phosphate) from glycolysis is used by the cytosolic enzyme glycerol-3-phosphate dehydrogenase [NAD(+)] to synthesize sn-glycerol 3-phosphate. Second, the mitochondrial outer membrane enzyme glycerol-3-phosphate acyltransferase esterifies an acyl-group to the sn-1 position of sn-glycerol 3-phosphate to form 1-acyl-sn-glycerol 3-phosphate (lysophosphatidic acid or LPA). The next three steps are localized to the endoplasmic reticulum membrane. The enzyme 1-acyl-sn-glycerol-3-phosphate acyltransferase converts LPA into phosphatidic acid (1,2-diacyl-sn-glycerol 3-phosphate) by esterifying an acyl-group to the sn-2 position of the glycerol backbone. Next, magnesium-dependent phosphatidate phosphatase catalyzes the conversion of phosphatidic acid into diacylglycerol. Last, the enzyme diacylglycerol O-acyltransferase synthesizes triacylglycerol from diacylglycerol and a fatty acyl-CoA.

References:
PMID 15057822, PMID 22673903